One subsystem of Buchnera_aphidicola_str._APS_(Acyrthosiphon_pisum)_SEED_model (yw595/SEED), a genome-scale metabolic model of Buchnera aphidicola str. APS (Acyrthosiphon pisum): 13 reactions and 7 genes.

reaction | equation | compartment | EC | gene rule | PMID
Adenosine:orthophosphate ribosyltransferase | Phosphate + H+ + Adenosine ⇌ Adenine + Ribose 1-phosphate | cytosol | 2.4.2.1 | peg.515 | -
Xanthosine:orthophosphate ribosyltransferase | Phosphate + H+ + Xanthosine ⇌ XAN + Ribose 1-phosphate | cytosol | 2.4.2.-, 2.4.2.1 | peg.515 | -
XMP:pyrophosphate phosphoribosyltransferase | PRPP + XAN → PPi + XMP | cytosol | 2.4.2.8 | (peg.194) or (peg.243) | -
inosine:orthophosphate ribosyltransferase | Phosphate + H+ + Inosine ⇌ HYXN + Ribose 1-phosphate | cytosol | 2.4.2.15 | peg.515 | -
Deoxyinosine:orthophosphate ribosyltransferase | Phosphate + H+ + Deoxyinosine ⇌ HYXN + deoxyribose-1-phosphate | cytosol | 2.4.2.4 | peg.515 | -
IMP:pyrophosphate phosphoribosyltransferase | PRPP + HYXN → PPi + IMP | cytosol | 2.4.2.8 | peg.194 | -
IMP:L-aspartate ligase (GDP-forming) | GTP + L-Aspartate + IMP → Phosphate + GDP + 2 H+ + Adenylosuccinate | cytosol | 6.3.4.4 | peg.538 | -
N6-(1,2-Dicarboxyethyl)AMP AMP-lyase | Adenylosuccinate ⇌ AMP + Fumarate | cytosol | 4.3.2.2 | peg.255 | -
guanosine:orthophosphate ribosyltransferase | Phosphate + H+ + Guanosine ⇌ Guanine + Ribose 1-phosphate | cytosol | 2.4.2.15 | peg.515 | -
GMP:pyrophosphate phosphoribosyltransferase | PRPP + Guanine → PPi + GMP | cytosol | 2.4.2.7 | (peg.194) or (peg.243) | -
NADH:guanosine-5'-phosphate oxidoreductase(deaminating) | NADPH + 2 H+ + GMP → NADP + NH3 + IMP | cytosol | 1.7.1.7 | peg.203 | -
ATP:AMP phosphotransferase | ATP + AMP ⇌ 2 ADP | cytosol | 2.7.4.3 | peg.463 | -
ATP:AMP phosphotransferase | ATP + dAMP ⇌ ADP + dADP | cytosol | 2.7.4.3 | peg.463 | -

Genes: peg.515, peg.538, peg.203, peg.255, peg.194, peg.243, peg.463

Subsystem: Purine conversions